One subsystem of AGORA2 Escherichia coli 2875150, a genome-scale metabolic model of Escherichia coli 2875150, version 2.01: 6 reactions and 8 genes.

1. Carnityl-CoA dehydratse, EC 4.2.1.149
   L-Carnitinyl-CoA ⇌ crotonobetainyl-CoA + Water  (cytosol)
   Genes: WP_001399872.1 or EC2875150_RS22110
   MetaNetX MNXR20191

2. 2,3-dihydroxybenzoate adenylate synthase, EC 2.7.7.58
   2,3-Dihydroxybenzoate + ATP + proton → (2,3-Dihydroxybenzoyl)adenylate + Diphosphate  (cytosol)
   Genes: EC2875150_RS19595
   MetaNetX MNXR1543

3. Protein arginine iminohydrolase
   L-Arginyl-Protein + Water + proton ⇌ Ammonium + Protein L-citrulline  (cytosol)
   Genes: EC2875150_RS19915

4. NADPH protein-disulfide oxidoreductase
   Nicotinamide adenine dinucleotide phosphate + Protein dithiol ⇌ proton + Nicotinamide adenine dinucleotide phosphate - reduced + Protein disulfide  (cytosol)
   Genes: EC2875150_RS01640
   MetaNetX MNXR7442

5. triphosphoribosyl-dephospho-CoA synthase
   ATP + Dephospho-CoA + proton ⇌ Adenine + 2-(5-triphosphoribosyl)-3-dephospho-CoA  (cytosol)
   Genes: EC2875150_RS09490 or WP_001295473.1

6. Peptide-methionine thioredoxin-disulfide S-oxidoreductase
   Water + Peptide-L-methionine + Oxidized thioredoxin ⇌ Peptide-L-methionine (R)-S-oxide + Reduced thioredoxin  (cytosol)
   Genes: EC2875150_RS13050
   MetaNetX MNXR85179

Subsystem: Others